Reactions with no subsystem in Shewanella oneidensis MR-1 (part 2 of 2)
Subsystem of KBase model GCF_000146165.2, a genome-scale metabolic model of Shewanella oneidensis MR-1. It holds 203 reactions and 187 genes.

reaction | equation | compartment | EC | gene rule | PMID
4-methyl-3-hydroxy-hexanoyl-ACP hydro-lyase | 4-methyl-3-hydroxy-hexanoyl-ACP -> H2O + 4-methyl-trans-hex-2-enoyl-ACP | cytosol | 4.2.1.0 | - | -
4-methyl-trans-hex-2-enoyl-ACP:NADP+ oxidoreductase (A-specific) | NADPH + H+ + 4-methyl-trans-hex-2-enoyl-ACP -> NADP + 4-methyl-hexanoyl-ACP | cytosol | 1.3.1.0 | - | -
4-methyl-hexanoyl-ACP:malonyl-[acyl-carrier-protein] C-acyltransferase (decarboxylating) | Malonyl-acyl-carrierprotein- + 4-methyl-hexanoyl-ACP -> CO2 + ACP + 6-methyl-3-oxo-octanoyl-ACP | cytosol | 2.3.1.0 | SO_2853 and SO_2774 and SO_2778 and SO_2901 | -
6-methyl-3-oxo-octanoyl-ACP:NADP+ oxidoreductase | NADPH + H+ + 6-methyl-3-oxo-octanoyl-ACP <-> NADP + 6-methyl-3-hydroxy-octanoyl-ACP | cytosol | 1.1.1.0 | SO_3263 and SO_2776 | -
6-methyl-3-hydroxy-octanoyl-ACP hydro-lyase | 6-methyl-3-hydroxy-octanoyl-ACP -> H2O + 6-methyl-trans-oct-2-enoyl-ACP | cytosol | 4.2.1.0 | - | -
6-methyl-trans-oct-2-enoyl-ACP:NAD+ oxidoreductase (A-specific) | NADH + H+ + 6-methyl-trans-oct-2-enoyl-ACP -> NAD + 6-methyl-octanoyl-ACP | cytosol | 1.3.1.0 | - | -
6-methyl-octanoyl-ACP:malonyl-[acyl-carrier-protein] C-acyltransferase (decarboxylating) | Malonyl-acyl-carrierprotein- + 6-methyl-octanoyl-ACP -> CO2 + ACP + 8-methyl-3-oxo-decanoyl-ACP | cytosol | 2.3.1.0 | SO_2853 and SO_2774 and SO_2778 and SO_2901 | -
8-methyl-3-oxo-decanoyl-ACP:NADP+ oxidoreductase | NADPH + H+ + 8-methyl-3-oxo-decanoyl-ACP <-> NADP + 8-methyl-3-hydroxy-decanoyl-ACP | cytosol | 1.1.1.0 | SO_3263 and SO_2776 | -
8-methyl-3-hydroxy-decanoyl-ACP hydro-lyase | 8-methyl-3-hydroxy-decanoyl-ACP -> H2O + 8-methyl-trans-dec-2-enoyl-ACP | cytosol | 4.2.1.0 | - | -
8-methyl-trans-dec-2-enoyl-ACP:NAD+ oxidoreductase (A-specific) | NADH + H+ + 8-methyl-trans-dec-2-enoyl-ACP -> NAD + 8-methyl-decanoyl-ACP | cytosol | 1.3.1.0 | - | -
8-methyl-decanoyl-ACP:malonyl-[acyl-carrier-protein] C-acyltransferase (decarboxylating) | Malonyl-acyl-carrierprotein- + 8-methyl-decanoyl-ACP -> CO2 + ACP + 10-methyl-3-oxo-dodecanoyl-ACP | cytosol | 2.3.1.0 | SO_2853 and SO_2774 and SO_2778 and SO_2901 | -
10-methyl-3-oxo-dodecanoyl-ACP:NADP+ oxidoreductase | NADPH + H+ + 10-methyl-3-oxo-dodecanoyl-ACP <-> NADP + 10-methyl-3-hydroxy-dodecanoyl-ACP | cytosol | 1.1.1.0 | SO_3263 and SO_2776 | -
10-methyl-3-hydroxy-dodecanoyl-ACP hydro-lyase | 10-methyl-3-hydroxy-dodecanoyl-ACP -> H2O + 10-methyl-trans-dodec-2-enoyl-ACP | cytosol | 4.2.1.0 | - | -
10-methyl-trans-dodec-2-enoyl-ACP:NAD+ oxidoreductase (A-specific) | NADH + H+ + 10-methyl-trans-dodec-2-enoyl-ACP -> NAD + 10-methyl-dodecanoyl-ACP | cytosol | 1.3.1.0 | - | -
10-methyl-dodecanoyl-ACP:malonyl-[acyl-carrier-protein] C-acyltransferase (decarboxylating) | Malonyl-acyl-carrierprotein- + 10-methyl-dodecanoyl-ACP -> CO2 + ACP + 12-methyl-3-oxo-tetra-decanoyl-ACP | cytosol | 2.3.1.0 | SO_2853 and SO_2901 and SO_2774 and SO_2778 | -
12-methyl-3-oxo-tetra-decanoyl-ACP:NADP+ oxidoreductase | NADPH + H+ + 12-methyl-3-oxo-tetra-decanoyl-ACP <-> NADP + 12-methyl-3-hydroxy-tetra-decanoyl-ACP | cytosol | 1.1.1.0 | SO_3263 and SO_2776 | -
12-methyl-3-hydroxy-tetra-decanoyl-ACP hydro-lyase | 12-methyl-3-hydroxy-tetra-decanoyl-ACP -> H2O + 12-methyl-trans-tetra-dec-2-enoyl-ACP | cytosol | 4.2.1.0 | - | -
12-methyl-trans-tetra-dec-2-enoyl-ACP:NAD+ oxidoreductase (A-specific) | NADH + H+ + 12-methyl-trans-tetra-dec-2-enoyl-ACP -> NAD + 12-methyl-tetra-decanoyl-ACP | cytosol | 1.3.1.0 | - | -
12-methyl-tetra-decanoyl-ACP:malonyl-[acyl-carrier-protein] C-acyltransferase (decarboxylating) | Malonyl-acyl-carrierprotein- + 12-methyl-tetra-decanoyl-ACP -> CO2 + ACP + 14-methyl-3-oxo-hexa-decanoyl-ACP | cytosol | 2.3.1.0 | SO_2853 and SO_2901 and SO_2774 and SO_2778 | -
14-methyl-3-oxo-hexa-decanoyl-ACP:NADP+ oxidoreductase | NADPH + H+ + 14-methyl-3-oxo-hexa-decanoyl-ACP <-> NADP + 14-methyl-3-hydroxy-hexa-decanoyl-ACP | cytosol | 1.1.1.0 | SO_3263 and SO_2776 | -
14-methyl-3-hydroxy-hexa-decanoyl-ACP hydro-lyase | 14-methyl-3-hydroxy-hexa-decanoyl-ACP -> H2O + 14-methyl-trans-hexa-dec-2-enoyl-ACP | cytosol | 4.2.1.0 | - | -
14-methyl-trans-hexa-dec-2-enoyl-ACP:NAD+ oxidoreductase (A-specific) | NADH + H+ + 14-methyl-trans-hexa-dec-2-enoyl-ACP -> NAD + 14-methyl-hexa-decanoyl-ACP | cytosol | 1.3.1.0 | - | -
isohexadecanoyl-lipoteichoic acid synthesis (n=24), linked, unsubstituted | 24 CDPglycerol + Diglucosyl-1,2 diisohexadecanoylglycerol <-> 24 CMP + 24 H+ + Isohexadecanoyllipoteichoic acid (n=24), linked, unsubstituted | cytosol | 2.7.8.12 | SO_4680 | -
citrate hydroxymutase | Citrate <-> Isocitrate | cytosol | 4.2.1.3 | SO_0432 | -
DNA replication | -> DNA replication | cytosol | - | SO_3015 and SO_0011 and SO_1286 and SO_2705 and SO_4122 and SO_2896 and SO_2013 and SO_2411 and SO_0008 and SO_0467 and SO_2612 and SO_3014 and SO_1644 and SO_4028 and SO_3899 and SO_0009 and SO_2898 and SO_3897 and SO_1172 | -
rxn12008 | Isopentenyldiphosphate + all-trans-Heptaprenyl diphosphate -> PPi + H+ + Farnesylfarnesylgeraniol | cytosol | 2.5.1.- | SO_3653 | -
aminopeptidase | H2O + gly-asp-L <-> Glycine + L-Aspartate | cytosol | 3.4.13.18 | SO_1627 or (SO_1368 and SO_0959) or (SO_1059 and SO_2600) or SO_1115 or SO_2115 or SO_0876 or SO_2115 | -
Gly-Phe aminopeptidase | H2O + Gly-Phe <-> Glycine + L-Phenylalanine | cytosol | 3.4.11.2 | SO_1627 or (SO_1368 and SO_0959) or (SO_1059 and SO_2600) or SO_1115 or SO_2115 or SO_0876 or SO_2115 | -
aminopeptidase | H2O + L-alanylglycine <-> Glycine + L-Alanine | cytosol | 3.4.13.18 | SO_1627 or (SO_1368 and SO_0959) or (SO_1059 and SO_2600) or SO_1115 or SO_2115 or SO_0876 or SO_2115 | -
Gly-Try aminopeptidase | H2O + Gly-Tyr <-> Glycine + L-Tyrosine | cytosol | 3.4.11.2 | SO_1627 or (SO_1368 and SO_0959) or (SO_1059 and SO_2600) or SO_1115 or SO_2115 or SO_0876 or SO_2115 | -
aminopeptidase | H2O + Gly-Gln <-> Glycine + L-Glutamine | cytosol | 3.4.13.18 | SO_1627 or (SO_1368 and SO_0959) or (SO_1059 and SO_2600) or SO_1115 or SO_2115 or SO_0876 or SO_2115 | -
Gly-Cys aminopeptidase | H2O + Gly-Cys <-> Glycine + L-Cysteine | cytosol | 3.4.11.2 | SO_1627 or (SO_1368 and SO_0959) or (SO_1059 and SO_2600) or SO_1115 or SO_2115 or SO_0876 or SO_2115 | -
methionyl aminopeptidase | H2O + gly-glu-L <-> L-Glutamate + Glycine | cytosol | - | SO_1627 or (SO_1368 and SO_0959) or (SO_1059 and SO_2600) or SO_1115 or SO_2115 or SO_0876 or SO_2115 | -
10-Formyltetrahydrofolate:L-glutamate ligase (ADP-forming) | ATP + L-Glutamate + 10-Formyltetrahydrofolate -> ADP + Phosphate + H+ + 10-Formyl-THF-L-glutamate | cytosol | 6.3.2.12, 6.3.2.17 | SO_3067 | -
methionyl aminopeptidase | H2O + ala-L-glu-L <-> L-Glutamate + L-Alanine | cytosol | - | SO_1627 or (SO_1368 and SO_0959) or (SO_1059 and SO_2600) or SO_1115 or SO_2115 or SO_0876 or SO_2115 | -
4-Hydroxy-L-glutamate:2-oxoglutarate aminotransferase | 2-Oxoglutarate + 4-Hydroxy-L-glutamate <-> L-Glutamate + 4-Hydroxy-2-oxoglutarate | cytosol | 2.6.1.23 | SO_2282 and SO_2406 and SO_2350 | -
gamma-glutamyltranspeptidase family protein | L-Glutamate + H+ + L-3-Cyanoalanine -> H2O + CO2 + gamma-Glutamyl-3-aminopropiononitrile | cytosol | 2.3.2.2 | SO_0741 and SO_1952 | -
methionyl aminopeptidase | H2O + ala-L-Thr-L <-> L-Alanine + L-Threonine | cytosol | - | SO_1627 or (SO_1368 and SO_0959) or (SO_1059 and SO_2600) or SO_1115 or SO_2115 or SO_0876 or SO_2115 | -
aminopeptidase | H2O + Ala-Gln <-> L-Alanine + L-Glutamine | cytosol | 3.4.13.18 | SO_1627 or (SO_1368 and SO_0959) or (SO_1059 and SO_2600) or SO_1115 or SO_2115 or SO_0876 or SO_2115 | -
aminopeptidase | H2O + ala-L-asp-L <-> L-Alanine + L-Aspartate | cytosol | 3.4.13.18 | SO_1627 or (SO_1368 and SO_0959) or (SO_1059 and SO_2600) or SO_1115 or SO_2115 or SO_0876 or SO_2115 | -
aminopeptidase | H2O + Ala-His <-> L-Alanine + L-Histidine | cytosol | 3.4.13.18 | SO_1627 or (SO_1368 and SO_0959) or (SO_1059 and SO_2600) or SO_1115 or SO_2115 or SO_0876 or SO_2115 | -
methionyl aminopeptidase | H2O + H+ + met-L-ala-L <-> L-Alanine + L-Methionine | cytosol | - | SO_1627 or (SO_1368 and SO_0959) or (SO_1059 and SO_2600) or SO_1115 or SO_2115 or SO_0876 or SO_2115 | -
aminopeptidase | H2O + Gly-Met <-> Glycine + L-Methionine | cytosol | 3.4.13.18 | SO_1627 or (SO_1368 and SO_0959) or (SO_1059 and SO_2600) or SO_1115 or SO_2115 or SO_0876 or SO_2115 | -
Gly-Leu aminopeptidase | H2O + Gly-Leu <-> Glycine + L-Leucine | cytosol | 3.4.11.2 | SO_1627 or (SO_1368 and SO_0959) or (SO_1059 and SO_2600) or SO_1115 or SO_2115 or SO_0876 or SO_2115 | -
methionyl aminopeptidase | H2O + gly-asn-L <-> Glycine + L-Asparagine | cytosol | - | SO_1627 or (SO_1368 and SO_0959) or (SO_1059 and SO_2600) or SO_1115 or SO_2115 or SO_0876 or SO_2115 | -
L-phenylalanine,tetrahydrobiopterin:oxygen oxidoreductase(4-hydroxylating) | O2 + L-Phenylalanine + Tetrahydrobiopterin -> L-Tyrosine + 4a-Hydroxytetrahydrobiopterin | cytosol | 1.14.16.1 | SO_1666 | -
4a-hydroxytetrahydrobiopterin hydro-lyase | 4a-Hydroxytetrahydrobiopterin <-> H2O + Dihydrobiopterin | cytosol | 4.2.1.96 | SO_1667 | -
Methyltransferase | S-Adenosyl-homocysteine + H+ + 5-Methyltetrahydropteroyltri-L-glutamate <-> S-Adenosyl-L-methionine + Tetrahydropteroyltri-L-glutamate | cytosol | 2.1.1.- | SO_0818 | -
4-methyl-pentanoyl-ACP:malonyl-[acyl-carrier-protein] C-acyltransferase (decarboxylating) | Malonyl-acyl-carrierprotein- + 4-methyl-pentanoyl-ACP -> CO2 + ACP + 6-methyl-3-oxo-heptanoyl-ACP | cytosol | 2.3.1.0 | SO_2901 and SO_2853 and SO_2778 and SO_2774 | -
6-methyl-3-oxo-heptanoyl-ACP:NADP+ oxidoreductase | NADPH + H+ + 6-methyl-3-oxo-heptanoyl-ACP <-> NADP + 6-methyl-3-hydroxy-heptanoyl-ACP | cytosol | 1.1.1.0 | SO_3263 and SO_2776 | -
NAD kinase (dTTP) | NAD + TTP <-> NADP + H+ + dTDP | cytosol | 2.7.1.23 | SO_1523 | -
methionyl aminopeptidase | H2O + gly-pro-L -> Glycine + L-Proline | cytosol | - | SO_1627 or (SO_1368 and SO_0959) or (SO_1059 and SO_2600) or SO_1115 or SO_2115 or SO_0876 or SO_2115 | -
(S)-2-methylbutanoyl-CoA:oxygen 2,3-oxidoreductase | O2 + 2 2-Methylbutyryl-CoA -> 2 H2O + 2 Tiglyl-CoA | cytosol | 1.3.99.2 | SO_2536 or SO_2492 | -
FACOAL150(anteiso) | ATP + CoA + fa4 -> PPi + AMP + fa4coa | cytosol | 6.2.1.3 | SO_0075 and SO_1971 and SO_0355 and SO_3664 and SO_2581 | -
6-methyl-heptanoyl-ACP:malonyl-[acyl-carrier-protein] C-acyltransferase (decarboxylating) | Malonyl-acyl-carrierprotein- + 6-methyl-heptanoyl-ACP -> CO2 + ACP + 8-methyl-3-oxo-nonanoyl-ACP | cytosol | 2.3.1.0 | SO_2853 and SO_2778 and SO_2774 and SO_2901 | -
8-methyl-3-oxo-nonanoyl-ACP:NADP+ oxidoreductase | NADPH + H+ + 8-methyl-3-oxo-nonanoyl-ACP <-> NADP + 8-methyl-3-hydroxy-nonanoyl-ACP | cytosol | 1.1.1.0 | SO_3263 and SO_2776 | -
NCAIR synthetase and NCAIR mutase | ATP + H2CO3 + AIR -> ADP + Phosphate + H+ + 5'-Phosphoribosyl-4-carboxy-5-aminoimidazole | cytosol | - | SO_3554 and SO_3555 | -
4-amino-5-hydroxymethyl-2-methylpyrimidine synthetase | H2O + AIR <-> 0.5 O2 + Phosphate + H+ + Glycolaldehyde + Toxopyrimidine | cytosol | - | SO_2445 | -
isoheptadecanoyl-lipoteichoic acid synthesis (n=24), linked, unsubstituted | 24 CDPglycerol + Diglucosyl-1,2 diisoheptadecanoylglycerol <-> 24 CMP + 24 H+ + Isoheptadecanoyllipoteichoic acid (n=24), linked, unsubstituted | cytosol | 2.7.8.12 | SO_4680 | -
Acetyl-CoA:carbon-dioxide ligase (ADP-forming) | Acetyl-CoA + Carboxybiotin-carboxyl-carrier protein -> Malonyl-CoA + Holo-[carboxylase] | cytosol | 6.4.1.2 | SO_0840 | -
stearoyl-lipoteichoic acid synthesis (n=24), linked, unsubstituted | 24 CDPglycerol + Diglucosyl-1,2 distearoylglycerol <-> 24 CMP + 24 H+ + Stearoyllipoteichoic acid (n=24), linked, unsubstituted | cytosol | 2.7.8.12 | SO_4680 | -
guanylate kinase (GMP:dATP) | H+ + dATP + GMP <-> GDP + dADP | cytosol | - | SO_0361 | -
RNA transcription | -> RNA transcription | cytosol | - | SO_0006 and SO_1296 and SO_1359 and SO_1348 and SO_0224 and SO_0256 and SO_1203 and SO_0225 and SO_3073 and SO_1284 | -
Ferrocytochrome-c:oxygen oxidoreductase | O2 + 4 H+ + 4 Cytochrome c2+ <-> 2 H2O + 4 Cytochrome c3+ | cytosol | 1.7.2.1, 1.9.3.1 | SO_4606 or SO_2361 or SO_4607 or SO_2362 or SO_2363 or SO_2364 or SO_4609 | -
aldehyde dehydrogenase (aminoacetaldehyde, NAD) | H2O + NAD + Aminoacetaldehyde -> NADH + Glycine + 2 H+ | cytosol | - | SO_4480 and SO_3683 | -
aminopeptidase | H2O + Ala-Leu -> L-Alanine + L-Leucine | cytosol | 3.4.13.18 | SO_1627 or (SO_1368 and SO_0959) or (SO_1059 and SO_2600) or SO_1115 or SO_2115 or SO_0876 or SO_2115 | -
isotetradecanoyl-lipoteichoic acid synthesis (n=24), linked, unsubstituted | 24 CDPglycerol + Diglucosyl-1,2 diisotetradecanoylglycerol <-> 24 CMP + 24 H+ + Isotetradecanoyllipoteichoic acid (n=24), linked, unsubstituted | cytosol | 2.7.8.12 | SO_4680 | -
FACOAL170(anteiso) | ATP + CoA + fa12 -> PPi + AMP + fa12coa | cytosol | 6.2.1.3 | SO_0075 and SO_1971 and SO_0355 and SO_3664 and SO_2581 | -
2-octaprenyl-6-methoxyphenol hydroxylase | O2 + 2-Octaprenyl-6-methoxyphenol -> H2O + 2-Octaprenyl-6-methoxy-1,4-benzoquinone | cytosol | - | SO_0777 | -
Protein biosynthesis | -> Protein biosynthesis | cytosol | - | SO_0007 and SO_2433 and SO_2302 and SO_3651 and SO_0235 and SO_3532 and SO_1629 and SO_0233 and SO_0252 and SO_0257 and SO_0241 and SO_0242 and SO_3928 and SO_0222 and SO_1315 and SO_0232 and SO_0244 and SO_0226 and SO_3939 and SO_0245 and SO_0254 and SO_0227 and SO_0031 and SO_1357 and SO_0992 and SO_3428 and SO_0223 and SO_2086 and SO_0221 and SO_2310 and SO_3424 and SO_0247 and SO_0243 and SO_0248 and SO_2619 and SO_2085 and SO_0231 and SO_0240 and SO_0255 and SO_0250 and SO_2780 and SO_0236 and SO_3927 and SO_3652 and SO_0238 and SO_1360 and SO_1174 and SO_0253 and SO_2301 and SO_0234 and SO_3130 and SO_0249 and SO_0230 and SO_4123 and SO_0237 and SO_1207 and SO_3940 and SO_1645 and SO_0015 and SO_4247 and SO_4120 and SO_3311 and SO_0239 and SO_3537 and SO_2218 and SO_3930 and SO_0014 and SO_2299 and SO_1288 and SO_4246 and SO_0294 and SO_0246 and SO_1791 | -
12-methyl-tridecanoyl-ACP:malonyl-[acyl-carrier-protein] C-acyltransferase (decarboxylating) | Malonyl-acyl-carrierprotein- + 12-methyl-tridecanoyl-ACP -> CO2 + ACP + 14-methyl-3-oxo-pentadecanoyl-ACP | cytosol | 2.3.1.0 | SO_2901 and SO_2778 and SO_2853 and SO_2774 | -
14-methyl-3-oxo-pentadecanoyl-ACP:NADP+ oxidoreductase | NADPH + H+ + 14-methyl-3-oxo-pentadecanoyl-ACP <-> NADP + 14-methyl-3-hydroxy-pentadecanoyl-ACP | cytosol | 1.1.1.0 | SO_3263 and SO_2776 | -
Adenosine 3',5'-bisphosphate 3'-phosphohydrolase | H2O + Adenosine 3-5-bisphosphate -> Phosphate + AMP | cytosol | 3.1.3.7 | SO_1655 and SO_0191 | -
acyl-CoA dehydrogenase (decanoyl-CoA) | NADH + H+ + (2E)-Decenoyl-CoA -> NAD + Decanoyl-CoA | cytosol | - | SO_2536 | -
2-Acetolactate methylmutase | ALCTT <-> 2-Oxo-3-hydroxyisovalerate | cytosol | 5.4.99.3 | SO_4349 | -
3-Oxooctodecanoyl-ACP:malonyl-[acyl-carrier-protein] C-acyltransferase (decarboxylating) | hexadecanoyl-acp + Malonyl-acyl-carrierprotein- -> CO2 + ACP + 3-Oxooctodecanoyl-ACP | cytosol | 2.3.1.0 | SO_2853 and SO_2778 and SO_2774 and SO_2901 | -
3-Hydroxyoctodecanoyl-ACP:NADP+ oxidoreductase | NADPH + H+ + 3-Oxooctodecanoyl-ACP <-> NADP + 3-Hydroxyoctodecanoyl-ACP | cytosol | 1.1.1.0 | SO_3263 and SO_2776 | -
rxn04132 | H2O + 5-Hydroxyisourate -> CO2 + H+ + (R)-Allantoin | cytosol | - | - | -
anteisopentadecanoyl-lipoteichoic acid synthesis (n=24), linked, unsubstituted | 24 CDPglycerol + Diglucosyl-1,2 dianteisopentadecanoylglycerol <-> 24 CMP + 24 H+ + Anteisopentadecanoyllipoteichoic acid (n=24), linked, unsubstituted | cytosol | 2.7.8.12 | SO_4680 | -
anteisoheptadecanoyl-lipoteichoic acid synthesis (n=24), linked, unsubstituted | 24 CDPglycerol + Diglucosyl-1,2 dianteisoheptadecanoylglycerol <-> 24 CMP + 24 H+ + Anteisoheptadecanoyllipoteichoic acid (n=24), linked, unsubstituted | cytosol | 2.7.8.12 | SO_4680 | -
FACOAL140(ISO) | ATP + CoA + fa1 -> PPi + AMP + fa1coa | cytosol | 6.2.1.3 | SO_0075 and SO_1971 and SO_3664 and SO_0355 and SO_2581 | -
Glycerone phosphate phosphohydrolase (alkaline optimum) | H2O + Glycerone-phosphate -> Phosphate + Glycerone | cytosol | 3.1.3.1, 3.1.3.2 | SO_0830 and SO_2281 | -
glycerol-3-phosphate: acyl-coa acyltransferase (16:0) | H+ + Glycerol-3-phosphate + Palmitoyl-CoA -> CoA + 1-hexadecanoyl-sn-glycerol 3-phosphate | cytosol | 2.3.1.15 | SO_4602 or (SO_1290 and SO_2779) | -
palmitoyl-1-acylglycerol-3-phosphate O-acyltransferase | Palmitoyl-CoA + 1-hexadecanoyl-sn-glycerol 3-phosphate -> CoA + 1,2-dihexadecanoyl-sn-glycerol 3-phosphate | cytosol | 2.3.1.51 | SO_0567 and SO_0194 and SO_0347 | -
FACOAL170(ISO) | ATP + CoA + fa11 -> PPi + AMP + fa11coa | cytosol | 6.2.1.3 | SO_0075 and SO_1971 and SO_0355 and SO_3664 and SO_2581 | -
isopentadecanoyl-lipoteichoic acid synthesis (n=24), linked, unsubstituted | 24 CDPglycerol + Diglucosyl-1,2 diisopentadecanoylglycerol <-> 24 CMP + 24 H+ + Isopentadecanoyllipoteichoic acid (n=24), linked, unsubstituted | cytosol | 2.7.8.12 | SO_4680 | -
D-glucose-6-phosphate aldose-ketose-isomerase | D-glucose-6-phosphate <-> D-fructose-6-phosphate | cytosol | 5.3.1.9 | SO_3547 | -
FACOAL150(ISO) | ATP + CoA + fa3 -> PPi + AMP + fa3coa | cytosol | 6.2.1.3 | SO_0075 and SO_1971 and SO_0355 and SO_3664 and SO_2581 | -
Dihydrolipoamide:NAD+ oxidoreductase | NAD + Dihydrolipoamide <-> NADH + H+ + Lipoamide | cytosol | 1.8.1.4 | SO_0426 or SO_0426 | -
myristoyl-lipoteichoic acid synthesis (n=24), linked, unsubstituted | 24 CDPglycerol + Diglucosyl-1,2 dimyristoylglycerol <-> 24 CMP + 24 H+ + Myristoyllipoteichoic acid (n=24), linked, unsubstituted | cytosol | 2.7.8.12 | SO_4680 | -
1,4-alpha-glucan-branching enzyme | Phosphate + Glycogen <-> Glucose-1-phosphate + glycogen(n-1) | cytosol | - | SO_1496 | -
CDP-glycerol:poly(glycerophosphate) glycerophosphotransferase | 45 CDPglycerol + N-Acetyl-beta-D-mannosaminyl-1,4-N-acetyl-D- glucosaminyldiphosphoundecaprenol <-> 45 CMP + 45 H+ + Prenol-45n teichoic acid | cytosol | 2.7.8.12 | SO_4680 | -
acyl-CoA dehydrogenase (dodecanoyl-CoA) | NADH + H+ + (2E)-Dodecenoyl-CoA -> NAD + Lauroyl-CoA | cytosol | - | SO_2536 | -
rxn04133 | H2O + 5-Hydroxyisourate -> CO2 + H+ + Allantoin | cytosol | - | - | -
palmitoyl-lipoteichoic acid synthesis (n=24), linked, unsubstituted | 24 CDPglycerol + Diglucosyl-1,2 dipalmitoylglycerol <-> 24 CMP + 24 H+ + Palmitoyllipoteichoic acid (n=24), linked, unsubstituted | cytosol | 2.7.8.12 | SO_4680 | -
8-methyl-nonanoyl-ACP:malonyl-[acyl-carrier-protein] C-acyltransferase (decarboxylating) | Malonyl-acyl-carrierprotein- + 8-methyl-nonanoyl-ACP -> CO2 + ACP + 10-methyl-3-oxo-undecanoyl-ACP | cytosol | 2.3.1.0 | SO_2853 and SO_2774 and SO_2778 and SO_2901 | -
10-methyl-3-oxo-undecanoyl-ACP:NADP+ oxidoreductase | NADPH + H+ + 10-methyl-3-oxo-undecanoyl-ACP <-> NADP + 10-methyl-3-hydroxy-undecanoyl-ACP | cytosol | 1.1.1.0 | SO_3263 and SO_2776 | -
protein-dithiol:NADP+ oxidoreductase | NADP + Protein dithiol <-> NADPH + H+ + Protein disulfide | cytosol | 1.8.1.8 | SO_0696 | -
Cystathionine L-homocysteine-lyase (deaminating) | H2O + Cystathionine -> NH3 + Pyruvate + Homocysteine | cytosol | 4.4.1.8 | SO_2191 | -
2-Acetolactate pyruvate-lyase (carboxylating) | TPP + ALCTT <-> Pyruvate + 2-Hydroxyethyl-ThPP | cytosol | 2.2.1.6 | SO_2279 and SO_4347 and SO_4346 and SO_2278 | -
(S)-2-Aceto-2-hydroxybutanoate pyruvate-lyase (carboxylating) | 2-Oxobutyrate + 2-Hydroxyethyl-ThPP <-> TPP + 2-Aceto-2-hydroxybutanoate | cytosol | 2.2.1.6 | SO_2279 and SO_2278 and SO_4346 and SO_4347 | -
2-Methylpropanoyl-CoA:oxygen 2,3-oxidoreductase | O2 + 2 Isobutyryl-CoA -> 2 H2O + 2 Methacrylyl-CoA | cytosol | 1.3.99.2 | SO_2492 | -
10-methyl-undecanoyl-ACP:malonyl-[acyl-carrier-protein] C-acyltransferase (decarboxylating) | Malonyl-acyl-carrierprotein- + 10-methyl-undecanoyl-ACP -> CO2 + ACP + 12-methyl-3-oxo-tridecanoyl-ACP | cytosol | 2.3.1.0 | SO_2853 and SO_2774 and SO_2778 and SO_2901 | -
12-methyl-3-oxo-tridecanoyl-ACP:NADP+ oxidoreductase | NADPH + H+ + 12-methyl-3-oxo-tridecanoyl-ACP <-> NADP + 12-methyl-3-hydroxy-tridecanoyl-ACP | cytosol | 1.1.1.0 | SO_3263 and SO_2776 | -
S-Adenosyl-L-methionine hydrolase | H+ + 5-Methylthioadenosine + L-Homoserine -> H2O + S-Adenosyl-L-methionine | cytosol | 3.3.1.2 | - | -
stearoyl-cardiolipin synthase | 2 Phosphatidylglycerol dioctadecanoyl -> Glycerol + Stearoylcardiolipin (B. subtilis) | cytosol | - | - | -
peptide-methionine:thioredoxin-disulfide S-oxidoreductase | H2O + trdox + Peptide-L-methionine <-> trdrd + Peptide-L-methionine (R)-S-oxide | cytosol | 1.8.4.12 | SO_2588 | -
hydrogen peroxide reductase (thioredoxin) | H2O2 + trdrd -> 2 H2O + trdox | cytosol | 1.11.1.- | SO_0476 and SO_0452 and SO_0406 | -